One subsystem of iML1515 merged with rp_004_0005 (brsynth/dAMN-main-release), a genome-scale metabolic model of Escherichia coli str. K-12 substr. MG1655: 3 reactions and 1 gene.
The model file names no subsystems; reactions are grouped by the subsystem or pathway that their identifiers have in BiGG, VMH, KEGG or MetaCyc, so a group may be only a fragment of its pathway.

reaction | equation | compartment | EC | gene rule | PMID
Trans-aconitate methyltransferase | Trans-Aconitate + S-Adenosyl-L-methionine -> E-3-carboxy-2-pentenedioate 6-methyl ester + S-Adenosyl-L-homocysteine | cytosol | 2.1.1.144 | tam | -
Aconitate isomerase (spontaneous) | Trans-Aconitate -> Cis-Aconitate | cytosol | 5.3.3.7 | none (spontaneous) | -
Aconitate isomerase (spontaneous) | Cis-Aconitate -> Trans-Aconitate | cytosol | 5.3.3.7 | - | -

Subsystem: Alternate Carbon